Biosynthesis of secondary metabolites - Beutenbergia cavernae (part 2 of 2)
KEGG pathway bcv01110
Organism: Beutenbergia cavernae (Prokaryotes > Bacteria > Actinomycetota > Beutenbergia)
Derived from the reference map by orthology, which does not show that the pathway is active here.

## Further reactions
* Glycerone phosphate <=> sn-Glycerol 1-phosphate. sn-Glycerol 1-phosphate + NADP+ <=> Glycerone phosphate + NADPH + H+ (R05680, EC 1.1.1.261). Catalysed by glycerol-1-phosphate dehydrogenase [NAD(P)+]: Bcav_1503.
* Pyruvate <=> Phosphoenolpyruvate. ATP + Pyruvate + H2O <=> AMP + Phosphoenolpyruvate + Orthophosphate (R00199, EC 2.7.9.2). Catalysed by pyruvate, water dikinase: Bcav_0076.
* Pyruvate <=> Phosphoenolpyruvate. ATP + Pyruvate <=> ADP + Phosphoenolpyruvate (R00200, EC 2.7.1.40). Catalysed by pyruvate kinase: Bcav_2215.
* Pyruvate <=> Acetyl-CoA. Pyruvate + CoA + NAD+ <=> Acetyl-CoA + CO2 + NADH + H+ (R00209, EC 1.2.1.104). Catalysed by pyruvate dehydrogenase E1 component: Bcav_1810; dihydrolipoyl dehydrogenase: Bcav_0507, Bcav_1863; pyruvate dehydrogenase E2 component (dihydrolipoyllysine-residue acetyltransferase): Bcav_1862.
* Oxaloacetate <=> Phosphoenolpyruvate. GTP + Oxaloacetate <=> GDP + Phosphoenolpyruvate + CO2 (R00431, EC 4.1.1.32). Catalysed by phosphoenolpyruvate carboxykinase (GTP): Bcav_3601.
* Oxaloacetate <=> Phosphoenolpyruvate. ITP + Oxaloacetate <=> IDP + Phosphoenolpyruvate + CO2 (R00726, EC 4.1.1.32). Catalysed by phosphoenolpyruvate carboxykinase (GTP): Bcav_3601.
* L-Tyrosine <=> 3-(4-Hydroxyphenyl)pyruvate. L-Tyrosine + 2-Oxoglutarate <=> 3-(4-Hydroxyphenyl)pyruvate + L-Glutamate (R00734, EC 2.6.1.1, 2.6.1.9). Catalysed by aspartate aminotransferase: Bcav_3164; histidinol-phosphate aminotransferase: Bcav_2393, Bcav_3969.
* Isopentenyl diphosphate + Geranyl diphosphate <=> 2-cis,6-trans-Farnesyl diphosphate. Geranyl diphosphate + Isopentenyl diphosphate <=> 2-cis,6-trans-Farnesyl diphosphate + Diphosphate (R08528, EC 2.5.1.68). Catalysed by short-chain Z-isoprenyl diphosphate synthase: Bcav_1084, Bcav_3752.
* Dimethylallyl diphosphate <=> tRNA containing 6-isopentenyladenosine. Dimethylallyl diphosphate + tRNA adenine <=> Diphosphate + tRNA containing 6-isopentenyladenosine (R01122, EC 2.5.1.75). Catalysed by tRNA dimethylallyltransferase: Bcav_2439.
* Dimethylallyl diphosphate <=> 1-Hydroxy-2-methyl-2-butenyl 4-diphosphate. Dimethylallyl diphosphate + 2 Oxidized ferredoxin + H2O <=> 1-Hydroxy-2-methyl-2-butenyl 4-diphosphate + 2 Reduced ferredoxin + 2 H+ (R08210, EC 1.17.7.4). Catalysed by 4-hydroxy-3-methylbut-2-en-1-yl diphosphate reductase: Bcav_1102.
* Menaquinone <=> Menaquinol. Menaquinone + H+ + NADH <=> Menaquinol + NAD+ (R02964, EC 1.6.5.2). Catalysed by NAD(P)H dehydrogenase (quinone): Bcav_1070, Bcav_2683.
* Phylloquinol <=> Phylloquinone. Phylloquinone + NADH + H+ <=> Phylloquinol + NAD+ (R03816, EC 1.6.5.2). Catalysed by NAD(P)H dehydrogenase (quinone): Bcav_1070, Bcav_2683.
* Diacetyl <=> (S)-Acetoin. Diacetyl + NADH + H+ <=> (S)-Acetoin + NAD+ (R09078, EC 1.1.1.304). Catalysed by meso-butanediol dehydrogenase / (S,S)-butanediol dehydrogenase / diacetyl reductase: Bcav_0807, Bcav_3939.
* L-Valine <=> 3-Methyl-2-oxobutanoic acid. L-Valine + H2O + NAD+ <=> 3-Methyl-2-oxobutanoic acid + Ammonia + NADH + H+ (R01434, EC 1.4.1.9). Catalysed by leucine dehydrogenase: Bcav_4087.
* L-Isoleucine <=> (S)-3-Methyl-2-oxopentanoic acid. L-Isoleucine + NAD+ + H2O <=> (S)-3-Methyl-2-oxopentanoic acid + Ammonia + NADH + H+ (R02196, EC 1.4.1.9). Catalysed by leucine dehydrogenase: Bcav_4087.
* 2-Oxoglutarate <=> Succinyl-CoA. 2-Oxoglutarate + CoA + NAD+ <=> Succinyl-CoA + CO2 + NADH + H+ (R08549, EC 1.2.1.105). Catalysed by dihydrolipoyl dehydrogenase: Bcav_0507, Bcav_1863; multifunctional 2-oxoglutarate metabolism enzyme: Bcav_1274.
* L-Glutamate <=> 2-Oxoglutarate. 2 L-Glutamate + NADP+ <=> L-Glutamine + 2-Oxoglutarate + NADPH + H+ (R00114, EC 1.4.1.13). Catalysed by glutamate synthase (NADPH) large chain: Bcav_2217; glutamate synthase (NADPH) small chain: Bcav_2216.
* L-Glutamate <=> L-Glutamyl 5-phosphate. ATP + L-Glutamate <=> ADP + L-Glutamyl 5-phosphate (R00239, EC 2.7.2.11). Catalysed by glutamate 5-kinase: Bcav_1625.
* L-Glutamate <=> N-Acetyl-L-glutamate. Acetyl-CoA + L-Glutamate <=> CoA + N-Acetyl-L-glutamate (R00259, EC 2.3.1.1). Catalysed by amino-acid N-acetyltransferase: Bcav_3287; glutamate N-acetyltransferase / amino-acid N-acetyltransferase: Bcav_2372.
* N-Acetyl-L-glutamate <=> N-Acetyl-L-glutamate 5-phosphate. ATP + N-Acetyl-L-glutamate <=> ADP + N-Acetyl-L-glutamate 5-phosphate (R02649, EC 2.7.2.8). Catalysed by acetylglutamate kinase: Bcav_2371.
* Uroporphyrinogen I <=> Coproporphyrinogen I. Uroporphyrinogen I <=> Coproporphyrinogen I + 4 CO2 (R04972, EC 4.1.1.37). Catalysed by uroporphyrinogen decarboxylase: Bcav_4010.
* Coproporphyrinogen III <=> Coproporphyrin III. Coproporphyrinogen III + 3 Oxygen <=> Coproporphyrin III + 3 Hydrogen peroxide (R04178, EC 1.3.3.15). Catalysed by protoporphyrinogen/coproporphyrinogen III oxidase: Bcav_4011.
* Heme <=> Heme O. Heme + H2O + trans,trans-Farnesyl diphosphate <=> Heme O + Diphosphate (R07411, EC 2.5.1.141). Catalysed by heme o synthase: Bcav_2160.
* Heme O <=> Heme A. Heme O + H2O + 2 Acceptor <=> Heme A + 2 Reduced acceptor (R07412, EC 1.17.99.9). Catalysed by heme a synthase: Bcav_2347.
* Heme <=> Biliverdin. Heme + 6 Reduced ferredoxin + 3 Oxygen + 6 H+ <=> Biliverdin + Fe2+ + CO + 6 Oxidized ferredoxin + 3 H2O (R11579, EC 1.14.15.20). Catalysed by heme oxygenase (biliverdin-producing, ferredoxin): Bcav_3872.
* 3-Phospho-D-glycerate <=> 3-Phospho-D-glyceroyl phosphate. ATP + 3-Phospho-D-glycerate <=> ADP + 3-Phospho-D-glyceroyl phosphate (R01512, EC 2.7.2.3). Catalysed by phosphoglycerate kinase: Bcav_2170.
* 3-Phospho-D-glycerate <=> 3-Phosphonooxypyruvate. 3-Phospho-D-glycerate + NAD+ <=> 3-Phosphonooxypyruvate + NADH + H+ (R01513, EC 1.1.1.95). Catalysed by D-3-phosphoglycerate dehydrogenase / 2-oxoglutarate reductase: Bcav_1686, Bcav_2429.
* L-Serine <=> Pyruvate. L-Serine <=> Pyruvate + Ammonia (R00220, EC 4.3.1.19). Catalysed by threonine dehydratase: Bcav_1075.
* L-Serine <=> O-Phospho-L-serine. O-Phospho-L-serine + H2O <=> L-Serine + Orthophosphate (R00582, EC 3.1.3.3). Catalysed by phosphoserine phosphatase: Bcav_2319.
* O-Phospho-L-serine <=> 3-Phosphonooxypyruvate. O-Phospho-L-serine + 2-Oxoglutarate <=> 3-Phosphonooxypyruvate + L-Glutamate (R04173, EC 2.6.1.52). Catalysed by phosphoserine aminotransferase: Bcav_0880.
* L-Serine <=> L-Cysteine. L-Serine + Hydrogen sulfide <=> L-Cysteine + H2O (R00891, EC 4.2.1.22). Catalysed by cystathionine beta-synthase: Bcav_1054.
* L-Serine <=> L-Cystathionine. L-Serine + L-Homocysteine <=> L-Cystathionine + H2O (R01290, EC 4.2.1.22). Catalysed by cystathionine beta-synthase: Bcav_1054.
* L-Cystathionine <=> L-Homocysteine. L-Cystathionine + H2O <=> L-Homocysteine + Ammonia + Pyruvate (R01286, EC 4.4.1.13). Catalysed by cysteine-S-conjugate beta-lyase: Bcav_0562.
* 2-(2'-Methylthio)ethylmalic acid <=> 3-(2'-Methylthio)ethylmalic acid (R08620, EC 4.2.1.170). Catalysed by 3-isopropylmalate/(R)-2-methylmalate dehydratase large subunit: Bcav_1573.
* 2-Oxo-5-methylthiopentanoic acid <=> Homomethionine. 2-Oxo-5-methylthiopentanoic acid + L-Amino acid <=> Homomethionine + 2-Oxo acid (R08622, EC 2.6.1.-). Catalysed by branched-chain amino acid aminotransferase: Bcav_1418, Bcav_1977.
* L-Homocysteine <=> L-Methionine. 5-Methyltetrahydropteroyltri-L-glutamate + L-Homocysteine <=> Tetrahydropteroyltri-L-glutamate + L-Methionine (R04405, EC 2.1.1.14). Catalysed by 5-methyltetrahydropteroyltriglutamate--homocysteine methyltransferase: Bcav_0239.
* D-Glycerate <=> 2-Phospho-D-glycerate. D-Glycerate + ATP <=> 2-Phospho-D-glycerate + ADP (R08572, EC 2.7.1.165). Catalysed by glycerate 2-kinase: Bcav_1882, Bcav_2863.
* 2-Phospho-D-glycerate <=> Phosphoenolpyruvate. 2-Phospho-D-glycerate <=> Phosphoenolpyruvate + H2O (R00658, EC 4.2.1.11). Catalysed by enolase 1/2/3: Bcav_1018, Bcav_1487.
* 2-Phospho-D-glycerate <=> 3-Phospho-D-glycerate (R01518, EC 5.4.2.11). Catalysed by 2,3-bisphosphoglycerate-dependent phosphoglycerate mutase: Bcav_0732, Bcav_3664.
* Ammonia <=> Carbamoyl phosphate. ATP + Ammonia + HCO3- <=> ADP + Carbamoyl phosphate + H2O (R00150, EC 2.7.2.2). Catalysed by carbamate kinase: Bcav_0583.
* Ammonia <=> L-Glutamine. L-Glutamine + H2O <=> L-Glutamate + Ammonia (R00256, EC 3.5.1.2, 6.3.5.5). Catalysed by carbamoyl-phosphate synthase large subunit: Bcav_2038; carbamoyl-phosphate synthase small subunit: Bcav_2037; phosphoribosylformylglycinamidine synthase subunit PurQ / glutaminase: Bcav_3591.
* L-Proline <=> (S)-1-Pyrroline-5-carboxylate. L-Proline + NAD+ <=> (S)-1-Pyrroline-5-carboxylate + NADH + H+ (R01248, EC 1.5.1.2). Catalysed by pyrroline-5-carboxylate reductase: Bcav_3276.
* L-Proline <=> (S)-1-Pyrroline-5-carboxylate. L-Proline + NADP+ <=> (S)-1-Pyrroline-5-carboxylate + NADPH + H+ (R01251, EC 1.5.1.2). Catalysed by pyrroline-5-carboxylate reductase: Bcav_3276.
* L-Proline <=> (S)-1-Pyrroline-5-carboxylate. L-Proline + Quinone <=> (S)-1-Pyrroline-5-carboxylate + Hydroquinone (R01253, EC 1.5.5.2). Catalysed by RHH-type transcriptional regulator, proline utilization regulon repressor / proline dehydrogenase / delta 1-pyrroline-5-carboxylate dehydrogenase: Bcav_2850.
* ATP + Glycerol <=> ADP + sn-Glycerol 3-phosphate (R00847, EC 2.7.1.30). Catalysed by glycerol kinase: Bcav_3291.
* Links sn-Glycerol 3-phosphate and Glycerol. sn-Glycerol 3-phosphate + H2O <=> Glycerol + Orthophosphate (R00841, EC 3.1.3.21). Catalysed by glycerol-1-phosphatase: Bcav_2359.
* Links D-Glyceraldehyde and D-Glycerate. D-Glyceraldehyde + NAD+ + H2O <=> D-Glycerate + NADH + H+ (R01752, EC 1.2.1.3). Catalysed by aldehyde dehydrogenase (NAD+): Bcav_0209.
* Phosphatidate <=> CDP-diacylglycerol. CTP + Phosphatidate <=> Diphosphate + CDP-diacylglycerol (R01799, EC 2.7.7.41). Catalysed by phosphatidate cytidylyltransferase: Bcav_2503.
* Phosphatidate <=> 1-Acyl-sn-glycerol 3-phosphate. Phosphatidate + CoA <=> 1-Acyl-sn-glycerol 3-phosphate + Acyl-CoA (R02241, EC 2.3.1.51). Catalysed by 1-acyl-sn-glycerol-3-phosphate acyltransferase: Bcav_1904, Bcav_2149.
* 1,2-Diacyl-sn-glycerol <=> Phosphatidate. ATP + 1,2-Diacyl-sn-glycerol <=> ADP + Phosphatidate (R02240, EC 2.7.1.107). Catalysed by diacylglycerol kinase (ATP): Bcav_2062.
* ADP <=> ATP. ATP + NDP <=> ADP + Nucleoside triphosphate (R00331, EC 2.7.4.6). Catalysed by nucleoside-diphosphate kinase: Bcav_2558.
* L-Ornithine <=> L-Glutamate 5-semialdehyde. L-Ornithine + 2-Oxoglutarate <=> L-Glutamate 5-semialdehyde + L-Glutamate (R00667, EC 2.6.1.13). Catalysed by ornithine--oxo-acid transaminase: Bcav_0886.
* L-Glutamate 5-semialdehyde <=> L-Glutamyl 5-phosphate. L-Glutamate 5-semialdehyde + Orthophosphate + NADP+ <=> L-Glutamyl 5-phosphate + NADPH + H+ (R03313, EC 1.2.1.41). Catalysed by glutamate-5-semialdehyde dehydrogenase: Bcav_3730.
* N-Acetyl-L-glutamate 5-semialdehyde <=> N-Acetyl-L-glutamate 5-phosphate. N-Acetyl-L-glutamate 5-semialdehyde + Orthophosphate + NADP+ <=> N-Acetyl-L-glutamate 5-phosphate + NADPH + H+ (R03443, EC 1.2.1.38). Catalysed by N-acetyl-gamma-glutamyl-phosphate reductase: Bcav_2373.
* sn-Glycerol 3-phosphate <=> Glycerone phosphate. sn-Glycerol 3-phosphate + NAD+ <=> Glycerone phosphate + NADH + H+ (R00842, EC 1.1.1.94). Catalysed by glycerol-3-phosphate dehydrogenase (NAD(P)+): Bcav_1590.
* sn-Glycerol 3-phosphate <=> Glycerone phosphate. sn-Glycerol 3-phosphate + NADP+ <=> Glycerone phosphate + NADPH + H+ (R00844, EC 1.1.1.94). Catalysed by glycerol-3-phosphate dehydrogenase (NAD(P)+): Bcav_1590.
* sn-Glycerol 3-phosphate <=> Glycerone phosphate. sn-Glycerol 3-phosphate + FAD <=> Glycerone phosphate + FADH2 (R00848, EC 1.1.5.3). Catalysed by glycerol-3-phosphate dehydrogenase: Bcav_3289.
* D-Ribulose 5-phosphate <=> D-Xylulose 5-phosphate (R01529, EC 5.1.3.1). Catalysed by ribulose-phosphate 3-epimerase: Bcav_2050.
* 2-Polyprenyl-6-methoxy-1,4-benzoquinone <=> 2-Polyprenyl-3-methyl-6-methoxy-1,4-benzoquinone. 2-Polyprenyl-6-methoxy-1,4-benzoquinone + S-Adenosyl-L-methionine <=> 2-Polyprenyl-3-methyl-6-methoxy-1,4-benzoquinone + S-Adenosyl-L-homocysteine (R08774). Catalysed by demethylmenaquinone methyltransferase / 2-methoxy-6-polyprenyl-1,4-benzoquinol methylase: Bcav_3232.
* D-Fructose 1,6-bisphosphate <=> Glycerone phosphate + D-Glyceraldehyde 3-phosphate (R01068, EC 4.1.2.13). Catalysed by fructose-bisphosphate aldolase, class II: Bcav_3536, Bcav_3640.
* D-Glyceraldehyde 3-phosphate <=> Glycerone phosphate (R01015, EC 5.3.1.1). Catalysed by triosephosphate isomerase (TIM): Bcav_2169.
* D-Glyceraldehyde 3-phosphate <=> 3-Phospho-D-glyceroyl phosphate. D-Glyceraldehyde 3-phosphate + Orthophosphate + NAD+ <=> 3-Phospho-D-glyceroyl phosphate + NADH + H+ (R01061, EC 1.2.1.12). Catalysed by glyceraldehyde 3-phosphate dehydrogenase (phosphorylating): Bcav_2134, Bcav_2171.
* D-Glyceraldehyde 3-phosphate + D-Fructose 6-phosphate <=> D-Erythrose 4-phosphate + D-Xylulose 5-phosphate. D-Fructose 6-phosphate + D-Glyceraldehyde 3-phosphate <=> D-Erythrose 4-phosphate + D-Xylulose 5-phosphate (R01067, EC 2.2.1.1). Catalysed by transketolase: Bcav_2161.
* D-Glyceraldehyde 3-phosphate + Sedoheptulose 7-phosphate <=> D-Xylulose 5-phosphate + D-Ribose 5-phosphate. Sedoheptulose 7-phosphate + D-Glyceraldehyde 3-phosphate <=> D-Ribose 5-phosphate + D-Xylulose 5-phosphate (R01641, EC 2.2.1.1). Catalysed by transketolase: Bcav_2161.
* D-Ribose 5-phosphate <=> 5-Phospho-alpha-D-ribose 1-diphosphate. ATP + D-Ribose 5-phosphate <=> AMP + 5-Phospho-alpha-D-ribose 1-diphosphate (R01049, EC 2.7.6.1). Catalysed by ribose-phosphate pyrophosphokinase: Bcav_0131, Bcav_0987.
* D-Ribose 5-phosphate <=> D-Ribulose 5-phosphate (R01056, EC 5.3.1.6). Catalysed by ribose 5-phosphate isomerase B: Bcav_1505, Bcav_1548, Bcav_2620.
* D-Glyceraldehyde 3-phosphate + Sedoheptulose 7-phosphate <=> D-Erythrose 4-phosphate + D-Fructose 6-phosphate. Sedoheptulose 7-phosphate + D-Glyceraldehyde 3-phosphate <=> D-Erythrose 4-phosphate + D-Fructose 6-phosphate (R08575, EC 2.2.1.2). Catalysed by transaldolase: Bcav_2162.
* D-Fructose 6-phosphate <=> D-Fructose 1,6-bisphosphate. Diphosphate + D-Fructose 6-phosphate <=> Orthophosphate + D-Fructose 1,6-bisphosphate (R00764, EC 2.7.1.90). Catalysed by diphosphate-dependent phosphofructokinase: Bcav_1905.
* L-2-Aminoadipate <=> 2-Oxoadipate. L-2-Aminoadipate + 2-Oxoglutarate <=> 2-Oxoadipate + L-Glutamate (R01939, EC 2.6.1.39). Catalysed by 2-aminoadipate transaminase: Bcav_0424, Bcav_4214.
* 2-Oxoadipate <=> Glutaryl-CoA. 2-Oxoadipate + CoA + NAD+ <=> Glutaryl-CoA + CO2 + NADH + H+ (R01933, EC 1.2.1.-). Catalysed by dihydrolipoyl dehydrogenase: Bcav_0507, Bcav_1863.
* Deacetylcephalosporin C <=> Cephalosporin C. Cephalosporin C + H2O <=> Deacetylcephalosporin C + Acetate (R03062, EC 3.1.1.41). Catalysed by cephalosporin-C deacetylase: Bcav_1058, Bcav_4056.
* Indole <=> L-Tryptophan. L-Serine + Indole <=> L-Tryptophan + H2O (R00674, EC 4.2.1.20). Catalysed by tryptophan synthase alpha chain: Bcav_2219; tryptophan synthase beta chain: Bcav_2220.
* L-Arginine <=> Agmatine. L-Arginine <=> Agmatine + CO2 (R00566, EC 4.1.1.19). Catalysed by arginine decarboxylase: Bcav_0858.
* Propanoyl-CoA <=> (S)-Methylmalonyl-CoA. ATP + Propanoyl-CoA + HCO3- <=> ADP + Orthophosphate + (S)-Methylmalonyl-CoA (R01859, EC 6.4.1.3). Catalysed by acetyl-CoA/propionyl-CoA/long-chain acyl-CoA carboxylase, biotin carboxylase, biotin carboxyl carrier protein: Bcav_1137; propionyl-CoA/long-chain acyl-CoA carboxylase carboxyl transferase subunit: Bcav_1152.
* Prephenate <=> 3-(4-Hydroxyphenyl)pyruvate. Prephenate + NAD+ <=> 3-(4-Hydroxyphenyl)pyruvate + CO2 + NADH + H+ (R01728, EC 1.3.1.12). Catalysed by prephenate dehydrogenase: Bcav_2151.
* Isocitrate <=> Oxalosuccinate. Isocitrate + NADP+ <=> Oxalosuccinate + NADPH + H+ (R01899, EC 1.1.1.42). Catalysed by isocitrate dehydrogenase: Bcav_3007.
* Oxalosuccinate <=> 2-Oxoglutarate. Oxalosuccinate <=> 2-Oxoglutarate + CO2 (R00268, EC 1.1.1.42). Catalysed by isocitrate dehydrogenase: Bcav_3007.
* (S)-Malate <=> Oxaloacetate. (S)-Malate + Quinone <=> Oxaloacetate + Hydroquinone (R00361, EC 1.1.5.4). Catalysed by malate dehydrogenase (quinone): Bcav_0816.
* (S)-Malate <=> Fumarate. (S)-Malate <=> Fumarate + H2O (R01082, EC 4.2.1.2). Catalysed by fumarate hydratase, class II: Bcav_3051.
* D-Glucose 1-phosphate <=> alpha-D-Glucose 6-phosphate (R00959, EC 5.4.2.2). Catalysed by phosphoglucomutase: Bcav_0373.
* alpha-D-Glucose 6-phosphate <=> beta-D-Glucose 6-phosphate (R02739, EC 5.3.1.9). Catalysed by glucose-6-phosphate isomerase: Bcav_0292.
* beta-D-Glucose 6-phosphate <=> D-Glucono-1,5-lactone 6-phosphate. beta-D-Glucose 6-phosphate + NADP+ <=> D-Glucono-1,5-lactone 6-phosphate + NADPH + H+ (R02736, EC 1.1.1.363, 1.1.1.49). Catalysed by glucose-6-phosphate 1-dehydrogenase: Bcav_2163.
* D-Glucono-1,5-lactone 6-phosphate <=> 6-Phospho-D-gluconate. D-Glucono-1,5-lactone 6-phosphate + H2O <=> 6-Phospho-D-gluconate (R02035, EC 3.1.1.31). Catalysed by 6-phosphogluconolactonase: Bcav_2165.
* 6-Phospho-D-gluconate <=> D-Ribulose 5-phosphate. 6-Phospho-D-gluconate + NADP+ <=> D-Ribulose 5-phosphate + CO2 + NADPH + H+ (R01528, EC 1.1.1.44). Catalysed by 6-phosphogluconate dehydrogenase: Bcav_0003, Bcav_3598.
* 6-Phospho-D-gluconate <=> D-Ribulose 5-phosphate. 6-Phospho-D-gluconate + NAD+ <=> D-Ribulose 5-phosphate + CO2 + NADH + H+ (R10221, EC 1.1.1.343). Catalysed by 6-phosphogluconate dehydrogenase: Bcav_0003, Bcav_3598.
* beta-D-Glucose 6-phosphate <=> D-Glucono-1,5-lactone 6-phosphate. beta-D-Glucose 6-phosphate + NAD+ <=> D-Glucono-1,5-lactone 6-phosphate + NADH + H+ (R10907, EC 1.1.1.363). Catalysed by glucose-6-phosphate 1-dehydrogenase: Bcav_2163.
* alpha-D-Glucose 6-phosphate <=> beta-D-Fructose 6-phosphate (R02740, EC 5.3.1.9). Catalysed by glucose-6-phosphate isomerase: Bcav_0292.
* alpha-D-Glucose 6-phosphate <=> D-Fructose 6-phosphate (R13199, EC 5.3.1.9). Catalysed by glucose-6-phosphate isomerase: Bcav_0292.
* D-Glucose 1-phosphate <=> D-Glucose 6-phosphate (R08639, EC 5.4.2.2). Catalysed by phosphoglucomutase: Bcav_0373.
* D-Glucose 6-phosphate <=> D-Glucose. ATP + D-Glucose <=> ADP + D-Glucose 6-phosphate (R00299, EC 2.7.1.2). Catalysed by glucokinase: Bcav_0438, Bcav_1902, Bcav_3538, Bcav_3770.
* D-Glucono-1,5-lactone <=> D-Gluconic acid. D-Glucono-1,5-lactone + H2O <=> D-Gluconic acid (R01519, EC 3.1.1.17). Catalysed by gluconolactonase: Bcav_0231, Bcav_1414.
* D-Gluconic acid <=> 6-Phospho-D-gluconate. ATP + D-Gluconic acid <=> ADP + 6-Phospho-D-gluconate (R01737, EC 2.7.1.12). Catalysed by gluconokinase: Bcav_0365.
* D-Glucose 6-phosphate <=> D-Fructose 6-phosphate (R00771, EC 5.3.1.9). Catalysed by glucose-6-phosphate isomerase: Bcav_0292.
* D-Glucose 6-phosphate <=> 1D-myo-Inositol 3-phosphate (R07324, EC 5.5.1.4). Catalysed by myo-inositol-1-phosphate synthase: Bcav_4201.
* 1D-myo-Inositol 3-phosphate <=> myo-Inositol. 1D-myo-Inositol 3-phosphate + H2O <=> myo-Inositol + Orthophosphate (R01187, EC 3.1.3.25). Catalysed by myo-inositol-1(or 4)-monophosphatase: Bcav_1550, Bcav_1934.
* myo-Inositol <=> 2,4,6/3,5-Pentahydroxycyclohexanone. myo-Inositol + NAD+ <=> 2,4,6/3,5-Pentahydroxycyclohexanone + NADH + H+ (R01183, EC 1.1.1.18). Catalysed by myo-inositol 2-dehydrogenase / D-chiro-inositol 1-dehydrogenase: Bcav_0731.
* Starch <=> D-Glucose 1-phosphate. Starch + Orthophosphate <=> Amylose + D-Glucose 1-phosphate (R02111, EC 2.4.1.1). Catalysed by glycogen phosphorylase: Bcav_1338; 4-alpha-glucanotransferase: Bcav_2633.
* Starch <=> Maltose + Dextrin. Starch <=> Dextrin + Maltose (R02112, EC 3.2.1.1). Catalysed by maltose alpha-D-glucosyltransferase / alpha-amylase: Bcav_1336.
* Maltodextrin <=> Maltose. Maltodextrin + H2O <=> Maltose (R11262, EC 3.2.1.1). Catalysed by maltose alpha-D-glucosyltransferase / alpha-amylase: Bcav_1336.
* alpha,alpha-Trehalose <=> D-Glucose. alpha,alpha-Trehalose + Orthophosphate <=> D-Glucose + beta-D-Glucose 1-phosphate (R02727, EC 2.4.1.64). Catalysed by alpha,alpha-trehalose phosphorylase: Bcav_2116.
* L-Homoserine <=> O-Succinyl-L-homoserine. Succinyl-CoA + L-Homoserine <=> CoA + O-Succinyl-L-homoserine (R01777, EC 2.3.1.46). Catalysed by homoserine O-acetyltransferase/O-succinyltransferase: Bcav_0691.
* O-Succinyl-L-homoserine <=> Succinate + L-Cystathionine. O-Succinyl-L-homoserine + L-Cysteine <=> L-Cystathionine + Succinate (R03260, EC 2.5.1.48). Catalysed by cystathionine gamma-synthase: Bcav_1055, Bcav_1594.
* Succinate <=> Succinyl-CoA. ATP + Succinate + CoA <=> ADP + Orthophosphate + Succinyl-CoA (R00405, EC 6.2.1.5). Catalysed by succinyl-CoA synthetase alpha subunit: Bcav_3016; succinyl-CoA synthetase beta subunit: Bcav_3017.
* Succinate <=> Fumarate. Quinone + Succinate <=> Hydroquinone + Fumarate (R02164, EC 1.3.5.1). Catalysed by succinate dehydrogenase flavoprotein subunit: Bcav_2952, Bcav_3565; succinate dehydrogenase iron-sulfur subunit: Bcav_2953, Bcav_3564; succinate dehydrogenase cytochrome b subunit: Bcav_2950; succinate dehydrogenase membrane anchor subunit: Bcav_2951.
* L-Threonine <=> Glycine. L-Threonine <=> Glycine + Acetaldehyde (R00751, EC 4.1.2.48). Catalysed by threonine aldolase: Bcav_0329.
* L-Threonine <=> 2-Oxobutanoate. L-Threonine <=> 2-Oxobutanoate + Ammonia (R00996, EC 4.3.1.19). Catalysed by threonine dehydratase: Bcav_1075.
* Penicillin <=> 6-Aminopenicillanate. Penicillin + H2O <=> Carboxylate + 6-Aminopenicillanate (R02170, EC 3.5.1.11). Catalysed by penicillin G amidase: Bcav_0903.
* Fe-coproporphyrin III <=> Coproporphyrin III. Fe-coproporphyrin III + 2 H+ <=> Coproporphyrin III + Fe2+ (R11329, EC 4.99.1.9). Catalysed by protoporphyrin/coproporphyrin ferrochelatase: Bcav_1088.
* Aminofructose 6-phosphate <=> Iminoerythrose 4-phosphate. Aminofructose 6-phosphate + D-Ribose 5-phosphate <=> Iminoerythrose 4-phosphate + Sedoheptulose 7-phosphate (R06590, EC 2.2.1.1). Catalysed by transketolase: Bcav_2161.
* AMP <=> ADP. ATP + AMP <=> 2 ADP (R00127, EC 2.7.4.3). Catalysed by adenylate kinase: Bcav_3122.
* IMP <=> 1-(5'-Phosphoribosyl)-5-formamido-4-imidazolecarboxamide. IMP + H2O <=> 1-(5'-Phosphoribosyl)-5-formamido-4-imidazolecarboxamide (R01127, EC 3.5.4.10). Catalysed by phosphoribosylaminoimidazolecarboxamide formyltransferase / IMP cyclohydrolase: Bcav_3011.
* IMP <=> Xanthosine 5'-phosphate. IMP + NAD+ + H2O <=> Xanthosine 5'-phosphate + NADH + H+ (R01130, EC 1.1.1.205). Catalysed by IMP dehydrogenase: Bcav_3053, Bcav_3055.
* Xanthosine 5'-phosphate <=> Xanthine. Xanthosine 5'-phosphate + Diphosphate <=> Xanthine + 5-Phospho-alpha-D-ribose 1-diphosphate (R02142, EC 2.4.2.8). Catalysed by hypoxanthine phosphoribosyltransferase: Bcav_0701.
* Xanthosine 5'-phosphate <=> Xanthosine. Xanthosine 5'-phosphate + H2O <=> Xanthosine + Orthophosphate (R02719, EC 3.1.3.5). Catalysed by 5'-nucleotidase: Bcav_0364, Bcav_1461; 5'-nucleotidase: Bcav_3643; 5'/3'-nucleotidase: Bcav_3494.
* Xanthosine <=> Xanthine. Xanthosine + Orthophosphate <=> Xanthine + alpha-D-Ribose 1-phosphate (R02297, EC 2.4.2.1). Catalysed by purine-nucleoside phosphorylase: Bcav_2933.
* (S)-Lactate <=> Pyruvate. (S)-Lactate + NAD+ <=> Pyruvate + NADH + H+ (R00703, EC 1.1.1.27). Catalysed by L-lactate dehydrogenase: Bcav_2434.
* Ethanol <=> Acetaldehyde. Ethanol + NAD+ <=> Acetaldehyde + NADH + H+ (R00754, EC 1.1.1.1). Catalysed by alcohol dehydrogenase: Bcav_3663.
* 5-Phosphoribosylamine <=> 5-Phospho-alpha-D-ribose 1-diphosphate. 5-Phosphoribosylamine + Diphosphate + L-Glutamate <=> L-Glutamine + 5-Phospho-alpha-D-ribose 1-diphosphate + H2O (R01072, EC 2.4.2.14). Catalysed by amidophosphoribosyltransferase: Bcav_3516.
* L-Leucine <=> 4-Methyl-2-oxopentanoate. L-Leucine + H2O + NAD+ <=> 4-Methyl-2-oxopentanoate + Ammonia + NADH + H+ (R01088, EC 1.4.1.9). Catalysed by leucine dehydrogenase: Bcav_4087.
* L-Leucine <=> 4-Methyl-2-oxopentanoate. L-Leucine + 2-Oxoglutarate <=> 4-Methyl-2-oxopentanoate + L-Glutamate (R01090, EC 2.6.1.42). Catalysed by branched-chain amino acid aminotransferase: Bcav_1418, Bcav_1977.
* Butanoyl-CoA <=> Crotonoyl-CoA. Butanoyl-CoA + FAD <=> FADH2 + Crotonoyl-CoA (R01175, EC 1.3.3.6). Catalysed by acyl-CoA oxidase: Bcav_3568.
* alpha-D-Glucose <=> beta-D-Glucose (R01602, EC 5.1.3.3). Catalysed by aldose 1-epimerase: Bcav_1278.
* beta-D-Glucose <=> beta-D-Glucose 6-phosphate. ATP + beta-D-Glucose <=> ADP + beta-D-Glucose 6-phosphate (R01600, EC 2.7.1.2). Catalysed by glucokinase: Bcav_0438, Bcav_1902, Bcav_3538, Bcav_3770.
* beta-D-Glucose <=> beta-D-Glucose 6-phosphate. Polyphosphate + beta-D-Glucose <=> Polyphosphate + beta-D-Glucose 6-phosphate (R02187, EC 2.7.1.63). Catalysed by polyphosphate glucokinase: Bcav_1845, Bcav_3110.
* Apo-[acyl-carrier protein] <=> Acyl-carrier protein. CoA + Apo-[acyl-carrier protein] <=> Adenosine 3',5'-bisphosphate + Acyl-carrier protein (R01625, EC 2.7.8.7). Catalysed by holo-[acyl-carrier protein] synthase: Bcav_3084.
* alpha-D-Glucose <=> alpha-D-Glucose 6-phosphate. ATP + alpha-D-Glucose <=> ADP + alpha-D-Glucose 6-phosphate (R01786, EC 2.7.1.2). Catalysed by glucokinase: Bcav_0438, Bcav_1902, Bcav_3538, Bcav_3770.
* alpha-D-Glucose <=> alpha-D-Glucose 6-phosphate. Polyphosphate + alpha-D-Glucose <=> Polyphosphate + alpha-D-Glucose 6-phosphate (R02189, EC 2.7.1.63). Catalysed by polyphosphate glucokinase: Bcav_1845, Bcav_3110.
* N-Acetylornithine <=> N-Acetyl-L-glutamate 5-semialdehyde. N-Acetylornithine + 2-Oxoglutarate <=> N-Acetyl-L-glutamate 5-semialdehyde + L-Glutamate (R02283, EC 2.6.1.11). Catalysed by acetylornithine/N-succinyldiaminopimelate aminotransferase: Bcav_2370.
* Prunasin <=> Mandelonitrile. Prunasin + H2O <=> Mandelonitrile + D-Glucose (R02558, EC 3.2.1.21). Catalysed by beta-glucosidase: Bcav_1318, Bcav_3577, Bcav_4044; beta-glucosidase: Bcav_2840.
* (R,R)-Butane-2,3-diol <=> (R)-Acetoin. (R,R)-Butane-2,3-diol + NAD+ <=> (R)-Acetoin + NADH + H+ (R02946, EC 1.1.1.4). Catalysed by (R,R)-butanediol dehydrogenase / meso-butanediol dehydrogenase / diacetyl reductase: Bcav_1489.
* Prunasin <=> Amygdalin. Prunasin + D-Glucose <=> Amygdalin + H2O (R02985, EC 3.2.1.21). Catalysed by beta-glucosidase: Bcav_1318, Bcav_3577, Bcav_4044; beta-glucosidase: Bcav_2840.
* (S)-2-Methylbutanoyl-CoA <=> 2-Methylbut-2-enoyl-CoA. (S)-2-Methylbutanoyl-CoA + Acceptor <=> 2-Methylbut-2-enoyl-CoA + Reduced acceptor (R03172, EC 1.3.8.5). Catalysed by short-chain 2-methylacyl-CoA dehydrogenase: Bcav_3850.
* Links (S)-2-Methylbutanoyl-CoA and CoA. (S)-2-Methylbutanoyl-CoA + Enzyme N6-(dihydrolipoyl)lysine <=> CoA + [Dihydrolipoyllysine-residue (2-methylpropanoyl)transferase] S-(2-methylbutanoyl)dihydrolipoyllysine (R03174, EC 2.3.1.168). Catalysed by 2-oxoisovalerate dehydrogenase E2 component (dihydrolipoyl transacylase): Bcav_3853, Bcav_3965.
* (S,S)-Butane-2,3-diol <=> (S)-Acetoin. (S,S)-Butane-2,3-diol + NAD+ <=> (S)-Acetoin + NADH + H+ (R03707, EC 1.1.1.76). Catalysed by meso-butanediol dehydrogenase / (S,S)-butanediol dehydrogenase / diacetyl reductase: Bcav_0807, Bcav_3939.
* 5-Phosphoribosylamine <=> 5'-Phosphoribosylglycinamide. ATP + 5-Phosphoribosylamine + Glycine <=> ADP + Orthophosphate + 5'-Phosphoribosylglycinamide (R04144, EC 6.3.4.13). Catalysed by phosphoribosylamine---glycine ligase: Bcav_3600.
* 5'-Phosphoribosylglycinamide <=> 5'-Phosphoribosyl-N-formylglycinamide. 10-Formyltetrahydrofolate + 5'-Phosphoribosylglycinamide <=> Tetrahydrofolate + 5'-Phosphoribosyl-N-formylglycinamide (R04325, EC 2.1.2.2). Catalysed by phosphoribosylglycinamide formyltransferase 1: Bcav_3013.
* 5'-Phosphoribosyl-N-formylglycinamide <=> 2-(Formamido)-N1-(5'-phosphoribosyl)acetamidine. ATP + 5'-Phosphoribosyl-N-formylglycinamide + L-Glutamine + H2O <=> ADP + Orthophosphate + 2-(Formamido)-N1-(5'-phosphoribosyl)acetamidine + L-Glutamate (R04463, EC 6.3.5.3). Catalysed by phosphoribosylformylglycinamidine synthase subunit PurS: Bcav_3592; phosphoribosylformylglycinamidine synthase subunit PurQ / glutaminase: Bcav_3591; phosphoribosylformylglycinamidine synthase subunit PurL: Bcav_3545.
* 2-(Formamido)-N1-(5'-phosphoribosyl)acetamidine <=> Aminoimidazole ribotide. ATP + 2-(Formamido)-N1-(5'-phosphoribosyl)acetamidine <=> ADP + Orthophosphate + Aminoimidazole ribotide (R04208, EC 6.3.3.1). Catalysed by phosphoribosylformylglycinamidine cyclo-ligase: Bcav_3515.
* Aminoimidazole ribotide <=> 5-Carboxyamino-1-(5-phospho-D-ribosyl)imidazole. ATP + Aminoimidazole ribotide + HCO3- <=> ADP + Orthophosphate + 5-Carboxyamino-1-(5-phospho-D-ribosyl)imidazole (R07404, EC 6.3.4.18). Catalysed by 5-(carboxyamino)imidazole ribonucleotide synthase: Bcav_1158.
* 5-Carboxyamino-1-(5-phospho-D-ribosyl)imidazole <=> 1-(5-Phospho-D-ribosyl)-5-amino-4-imidazolecarboxylate (R07405, EC 5.4.99.18). Catalysed by 5-(carboxyamino)imidazole ribonucleotide mutase: Bcav_1159.
* 1-(5-Phospho-D-ribosyl)-5-amino-4-imidazolecarboxylate <=> 1-(5'-Phosphoribosyl)-5-amino-4-(N-succinocarboxamide)-imidazole. ATP + 1-(5-Phospho-D-ribosyl)-5-amino-4-imidazolecarboxylate + L-Aspartate <=> ADP + Orthophosphate + 1-(5'-Phosphoribosyl)-5-amino-4-(N-succinocarboxamide)-imidazole (R04591, EC 6.3.2.6). Catalysed by phosphoribosylaminoimidazole-succinocarboxamide synthase: Bcav_3594.
* 1-(5'-Phosphoribosyl)-5-amino-4-(N-succinocarboxamide)-imidazole <=> 1-(5'-Phosphoribosyl)-5-amino-4-imidazolecarboxamide. 1-(5'-Phosphoribosyl)-5-amino-4-(N-succinocarboxamide)-imidazole <=> Fumarate + 1-(5'-Phosphoribosyl)-5-amino-4-imidazolecarboxamide (R04559, EC 4.3.2.2). Catalysed by adenylosuccinate lyase: Bcav_3976.
* 1-(5'-Phosphoribosyl)-5-amino-4-imidazolecarboxamide <=> 1-(5'-Phosphoribosyl)-5-formamido-4-imidazolecarboxamide. 10-Formyltetrahydrofolate + 1-(5'-Phosphoribosyl)-5-amino-4-imidazolecarboxamide <=> Tetrahydrofolate + 1-(5'-Phosphoribosyl)-5-formamido-4-imidazolecarboxamide (R04560, EC 2.1.2.3). Catalysed by phosphoribosylaminoimidazolecarboxamide formyltransferase / IMP cyclohydrolase: Bcav_3011.
* 2-Octaprenyl-6-methoxy-1,4-benzoquinone <=> 2-Octaprenyl-3-methyl-6-methoxy-1,4-benzoquinone. 2-Octaprenyl-6-methoxy-1,4-benzoquinone + S-Adenosyl-L-methionine <=> 2-Octaprenyl-3-methyl-6-methoxy-1,4-benzoquinone + S-Adenosyl-L-homocysteine (R04990). Catalysed by demethylmenaquinone methyltransferase / 2-methoxy-6-polyprenyl-1,4-benzoquinol methylase: Bcav_3232.
* dTDP-6-deoxy-beta-L-talose <=> dTDP-L-rhamnose (R10279, EC 5.1.3.25). Catalysed by dTDP-L-rhamnose 4-epimerase: Bcav_3089.
* meso-2,3-Butanediol <=> (S)-Acetoin. meso-2,3-Butanediol + NAD+ <=> (S)-Acetoin + NADH + H+ (R10504, EC 1.1.1.-). Catalysed by (R,R)-butanediol dehydrogenase / meso-butanediol dehydrogenase / diacetyl reductase: Bcav_1489.
* meso-2,3-Butanediol <=> (R)-Acetoin. meso-2,3-Butanediol + NAD+ <=> (R)-Acetoin + NADH + H+ (R10505, EC 1.1.1.-). Catalysed by meso-butanediol dehydrogenase / (S,S)-butanediol dehydrogenase / diacetyl reductase: Bcav_0807, Bcav_3939.
* Very-long-chain acyl-CoA <=> Very-long-chain alpha-carboxyacyl-CoA. ATP + Very-long-chain acyl-CoA + HCO3- <=> ADP + Orthophosphate + Very-long-chain alpha-carboxyacyl-CoA (R13256, EC 6.4.1.-). Catalysed by acetyl-CoA/propionyl-CoA/long-chain acyl-CoA carboxylase, biotin carboxylase, biotin carboxyl carrier protein: Bcav_1137; propionyl-CoA/long-chain acyl-CoA carboxylase carboxyl transferase subunit: Bcav_1152.
* Links Very-long-chain acyl-[acyl-carrier protein] and Very-long-chain trans-2-enoyl-[acyl-carrier protein]. Very-long-chain acyl-[acyl-carrier protein] + NAD+ <=> Very-long-chain trans-2-enoyl-[acyl-carrier protein] + NADH + H+ (R13265, EC 1.3.1.118). Catalysed by meromycolic acid enoyl-[acyl-carrier protein] reductase: Bcav_2321.
* UDP-glucose <=> D-Glucose 1-phosphate. UTP + D-Glucose 1-phosphate <=> Diphosphate + UDP-glucose (R00289, EC 2.7.7.9). Catalysed by UTP--glucose-1-phosphate uridylyltransferase: Bcav_2111.
* D-Fructose <=> D-Fructose 6-phosphate. ATP + D-Fructose <=> ADP + D-Fructose 6-phosphate (R00760, EC 2.7.1.4). Catalysed by fructokinase: Bcav_1099.
* Sucrose <=> D-Fructose. Sucrose + H2O <=> D-Fructose + D-Glucose (R00801, EC 3.2.1.20, 3.2.1.26). Catalysed by alpha-glucosidase: Bcav_1785, Bcav_3837; beta-fructofuranosidase: Bcav_0826.
* UDP-glucose <=> alpha,alpha'-Trehalose 6-phosphate. UDP-glucose + alpha-D-Glucose 6-phosphate <=> UDP + alpha,alpha'-Trehalose 6-phosphate (R02737, EC 2.4.1.15). Catalysed by trehalose 6-phosphate synthase: Bcav_0796.
* alpha,alpha'-Trehalose 6-phosphate <=> alpha,alpha-Trehalose. alpha,alpha'-Trehalose 6-phosphate + H2O <=> alpha,alpha-Trehalose + Orthophosphate (R02778, EC 3.1.3.12). Catalysed by trehalose 6-phosphate phosphatase: Bcav_0795.
* (S)-3-Methyl-2-oxopentanoic acid + Enzyme N6-(lipoyl)lysine <=> [Dihydrolipoyllysine-residue (2-methylpropanoyl)transferase] S-(2-methylbutanoyl)dihydrolipoyllysine + CO2 (R04225, EC 1.2.4.4). Catalysed by 2-oxoisovalerate dehydrogenase E1 component subunit alpha: Bcav_3967; 2-oxoisovalerate dehydrogenase E1 component subunit beta: Bcav_3966; 2-oxoisovalerate dehydrogenase E1 component: Bcav_3854.
* Prephytoene diphosphate <=> all-trans-Phytoene + Diphosphate (R07270, EC 2.5.1.32). Catalysed by 15-cis-phytoene synthase: Bcav_3492.
* Enzyme N6-(dihydrolipoyl)lysine + NAD+ <=> Enzyme N6-(lipoyl)lysine + NADH + H+ (R07618, EC 1.8.1.4). Catalysed by dihydrolipoyl dehydrogenase: Bcav_0507, Bcav_1863.
* Long-chain acyl-[acyl-carrier protein] + NAD+ <=> Long-chain trans-2-enoyl-[acyl-carrier protein] + NADH + H+ (R13261, EC 1.3.1.118). Catalysed by meromycolic acid enoyl-[acyl-carrier protein] reductase: Bcav_2321.

## Other genes on the map
* Bcav_2770: pyruvate, phosphate dikinase [K01006; EC 2.7.9.1]

## Modules complete in this genome
* Valine/isoleucine biosynthesis, pyruvate => valine / 2-oxobutanoate => isoleucine (M00019)
* Cysteine biosynthesis, serine => cysteine (M00021)
* C10-C20 isoprenoid biosynthesis, bacteria (M00364)
* C10-C20 isoprenoid biosynthesis, archaea (M00365)
* Histidine biosynthesis, PRPP => histidine (M00026)
* Threonine biosynthesis, aspartate => homoserine => threonine (M00018)
* C5 isoprenoid biosynthesis, non-mevalonate pathway (M00096)
* Leucine biosynthesis, 2-oxoisovalerate => 2-oxoisocaproate (M00432)
* Siroheme biosynthesis, glutamyl-tRNA => siroheme (M00846)
* dTDP-L-Rha biosynthesis, Glc-1P => dTDP-L-Rha (M00793)
* Ornithine-ammonia cycle (M00978)
